N-glycan metabolism in Homo sapiens
Subsystem of workspace (SysBioChalmers/LiverCellMetabolismSimulation), a genome-scale metabolic model of Homo sapiens. It holds 82 reactions and 70 genes.

reaction | equation | compartment | EC | gene rule | PMID
(2E, 6E)-Farnesyl Diphosphate Synthase | PPi + trans,trans,cis-geranyl-geranyl-pp <=> dimethylallyl-PP + farnesyl-PP | cytosol | 2.5.1.10 | GGPS1 or FDPS | -
HMR_7254 | isopentenyl-pPP + 17.6 trans,trans,cis-geranyl-geranyl-pp => 0.1 dehydrodolichol-diphosphate + 17.6 PPi | cytosol | 2.5.1.87 | DHDDS | -
HMR 7255 | dehydrodolichol-diphosphate => dolichyl-diphosphate | cytosol | - | - | -
Dolichyl-Diphosphate Phosphohydrolase | dolichyl-diphosphate + H2O => dolichyl-phosphate + Pi | cytosol | 3.6.1.43 | DOLPP1 | -
HMR_7264 | dolichyl-phosphate + UDP-N-acetylglucosamine => N-acetyl-D-glucosaminyldiphosphodolichol + UMP | cytosol | 2.7.8.15 | DPAGT1 | -
HMR_7265 | N-acetyl-D-glucosaminyldiphosphodolichol + UDP-N-acetylglucosamine => N,N-chitobiosyldiphosphodolichol + UDP | cytosol | 2.4.1.141 | ALG13 or ALG14 | -
HMR_7266 | GDP-mannose + N,N-chitobiosyldiphosphodolichol => beta-D-mannosyldiacetylchitobiosyldiphosphodolichol + GDP | cytosol | 2.4.1.142 | ALG1 | -
HMR_7267 | beta-D-mannosyldiacetylchitobiosyldiphosphodolichol + GDP-mannose => alpha-D-mannosyl-beta-D-mannosyl-diacetylchitobiosyldiphosphodolichol + GDP | cytosol | 2.4.1.132 | ALG2 | -
HMR_7268 | alpha-D-mannosyl-beta-D-mannosyl-diacetylchitobiosyldiphosphodolichol + GDP-mannose => G00005 + GDP | cytosol | 2.4.1.257 | ALG2 | -
HMR_7269 | G00005 + GDP-mannose => G10526 + GDP | cytosol | 2.4.1.131 | ALG11 | -
HMR_7270 | G10526 + GDP-mannose => G00006 + GDP | cytosol | 2.4.1.131 | ALG11 | -
HMR_7271 | dolichyl-phosphate + GDP-mannose => dolichyl-phosphate-D-mannose + GDP | cytosol | 2.4.1.83 | DPM1 or DPM2 or DPM3 | -
HMR_7258 | dehydrodolichol-diphosphate + H2O => dehydrodolichol-phosphate + Pi | cytosol | - | - | -
HMR_7259 | dehydrodolichol-phosphate + H2O => dehydrodolichol + Pi | cytosol | - | - | -
HMR_7260 | dehydrodolichol + H+ + NADPH => dolichol + NADP+ | cytosol | - | - | -
HMR_7263 | CTP + dolichol => CDP + dolichyl-phosphate | cytosol | 2.7.1.108 | DOLK | -
HMR_7274 | dolichyl-phosphate-D-mannose + G00006 => dolichyl-phosphate + G10595 | endoplasmic reticulum | 2.4.1.258 | ALG3 | -
HMR_7261 | dolichyl-phosphate + H2O => dolichol + Pi | endoplasmic reticulum | 2.4.1.256 | ALG10 | -
UDPglucose:Dolichyl-Phosphate Beta-D-Glucosyltransferase | dolichyl-phosphate + UDP-glucose => dolichyl-D-glucosyl-phosphate + UDP | endoplasmic reticulum | 2.4.1.117 | ALG5 | -
HMR_7279 | dolichyl-D-glucosyl-phosphate + G00007 => dolichyl-phosphate + G10598 | endoplasmic reticulum | 2.4.1.267 | ALG6 | -
HMR_7280 | dolichyl-D-glucosyl-phosphate + G10598 => dolichyl-phosphate + G10599 | endoplasmic reticulum | 2.4.1.265 | ALG8 | -
HMR_7281 | dolichyl-D-glucosyl-phosphate + G10599 => (Glc)3 (GlcNAc)2 (Man)9 (PP-Dol)1 + dolichyl-phosphate | endoplasmic reticulum | 2.4.1.256 | ALG10 or ALG10B | -
HMR_7285 | (Glc)3 (GlcNAc)2 (Man)9 (PP-Dol)1 + [protein]-L-asparagine => (alpha-D-Glucosyl)3-(alpha-D-mannosyl)8-beta-D-mannosyl-diacetylchitobiosyl-L-asparagine (protein) + dolichyl-diphosphate | endoplasmic reticulum | 2.4.99.18 | TUSC3 or RPN2 or DAD1 or STT3A or STT3B or RPN1 or DDOST | -
HMR_7286 | (alpha-D-Glucosyl)3-(alpha-D-mannosyl)8-beta-D-mannosyl-diacetylchitobiosyl-L-asparagine (protein) + H2O => (alpha-D-Glucosyl)2-(alpha-D-mannosyl)8-beta-D-mannosyl-diacetylchitobiosyl-L-asparagine (protein) + glucose | endoplasmic reticulum | 3.2.1.106 | MOGS | -
HMR_7287 | (alpha-D-Glucosyl)2-(alpha-D-mannosyl)8-beta-D-mannosyl-diacetylchitobiosyl-L-asparagine (protein) + H2O => (alpha-D-Glucosyl)-(alpha-D-mannosyl)8-beta-D-mannosyl-diacetylchitobiosyl-L-asparagine (protein) + glucose | endoplasmic reticulum | 3.2.1.84 | GANAB | -
HMR_7288 | (alpha-D-Glucosyl)-(alpha-D-mannosyl)8-beta-D-mannosyl-diacetylchitobiosyl-L-asparagine (protein) + H2O => glucosyl-(alpha-D-mannosyl)7-beta-D-mannosyl-diacetylchitobiosyl-L-asparagine, isoform C (protein) + mannose | endoplasmic reticulum | - | - | -
HMR_7291 | glucosyl-(alpha-D-mannosyl)7-beta-D-mannosyl-diacetylchitobiosyl-L-asparagine, isoform C (protein) + H2O => glucosyl-(alpha-D-mannosyl)6-beta-D-mannosyl-diacetylchitobiosyl-L-asparagine (protein) + mannose | endoplasmic reticulum | 3.2.1.113 | MAN1A1 or MAN1C1 or MAN1B1 or MAN1A2 | -
HMR_7289 | (alpha-D-Glucosyl)-(alpha-D-mannosyl)8-beta-D-mannosyl-diacetylchitobiosyl-L-asparagine (protein) + H2O => glucosyl-(alpha-D-mannosyl)7-beta-D-mannosyl-diacetylchitobiosyl-L-asparagine, isoform B (protein) + mannose | endoplasmic reticulum | 3.2.1.113 | MAN1A1 or MAN1C1 or MAN1B1 or MAN1A2 | -
HMR_7292 | glucosyl-(alpha-D-mannosyl)7-beta-D-mannosyl-diacetylchitobiosyl-L-asparagine, isoform B (protein) + H2O => glucosyl-(alpha-D-mannosyl)6-beta-D-mannosyl-diacetylchitobiosyl-L-asparagine (protein) + mannose | endoplasmic reticulum | - | - | -
HMR_7290 | (alpha-D-Glucosyl)-(alpha-D-mannosyl)8-beta-D-mannosyl-diacetylchitobiosyl-L-asparagine (protein) + H2O => (alpha-D-mannosyl)8-beta-D-mannosyl-diacetylchitobiosyl-L-asparagine (protein) + glucose | endoplasmic reticulum | - | - | -
HMR_7293 | (alpha-D-mannosyl)8-beta-D-mannosyl-diacetylchitobiosyl-L-asparagine (protein) + H2O => (alpha-D-mannosyl)7-beta-D-mannosyl-diacetylchitobiosyl-L-asparagine, isoform B (protein) + mannose | endoplasmic reticulum | 3.2.1.113 | MAN1A1 or MAN1C1 or MAN1B1 or MAN1A2 | -
HMR_8691 | dolichyl-diphosphate + H2O => dolichyl-phosphate + Pi | endoplasmic reticulum | - | DOLPP1 | -
HMR_8692 | dolichyl-D-glucosyl-phosphate + H2O => dolichyl-phosphate + glucose | endoplasmic reticulum | - | - | -
HMR_7275 | dolichyl-phosphate-D-mannose + G10595 => dolichyl-phosphate + G10596 | endoplasmic reticulum | 2.4.1.259 | ALG9 | -
HMR_7276 | dolichyl-phosphate-D-mannose + G10596 => dolichyl-phosphate + G10597 | endoplasmic reticulum | 2.4.1.260 | ALG12 | -
HMR_7277 | dolichyl-phosphate-D-mannose + G10597 => dolichyl-phosphate + G00007 | endoplasmic reticulum | 2.4.1.261 | ALG9 | -
HMR_7301 | (alpha-D-Glucosyl)3-(alpha-D-mannosyl)8-beta-D-mannosyl-diacetylchitobiosyl-L-asparagine (protein) + 4 H2O => (alpha-D-mannosyl)7-beta-D-mannosyl-diacetylchitobiosyl-L-asparagine, isoform A (protein) + 3 glucose + mannose | Golgi apparatus | - | - | -
HMR_7310 | (alpha-D-mannosyl)7-beta-D-mannosyl-diacetylchitobiosyl-L-asparagine, isoform A (protein) + H2O => (alpha-D-mannosyl)6-beta-D-mannosyl-diacetylchitobiosyl-L-asparagine (protein) (A) + mannose | Golgi apparatus | 3.2.1.113 | MAN1A1 or MAN1C1 or MAN1B1 or MAN1A2 | -
HMR_7315 | (alpha-D-mannosyl)6-beta-D-mannosyl-diacetylchitobiosyl-L-asparagine (protein) (A) + H2O => (alpha-D-mannosyl)5-beta-D-mannosyl-diacetylchitobiosyl-L-asparagine (protein) (C) + mannose | Golgi apparatus | 3.2.1.113 | MAN1A1 or MAN1C1 or MAN1B1 or MAN1A2 | -
HMR_7320 | (alpha-D-mannosyl)5-beta-D-mannosyl-diacetylchitobiosyl-L-asparagine (protein) (C) + H2O => (alpha-D-mannosyl)4-beta-D-mannosyl-diacetylchitobiosyl-L-asparagine (protein) + mannose | Golgi apparatus | 3.2.1.113 | MAN1A1 or MAN1C1 or MAN1B1 or MAN1A2 | -
HMR_7323 | (alpha-D-mannosyl)4-beta-D-mannosyl-diacetylchitobiosyl-L-asparagine (protein) + UDP-N-acetylglucosamine => nm4masn + UDP | Golgi apparatus | 2.4.1.101 | MGAT1 | -
HMR_7324 | 2 H2O + nm4masn => 2 mannose + nm2masn | Golgi apparatus | 3.2.1.114 | MAN2A1 or MAN2A2 | -
HMR_7325 | nm2masn + UDP-N-acetylglucosamine => n2m2masn + UDP | Golgi apparatus | 2.4.1.143 | MGAT2 | -
HMR_7326 | n2m2masn + UDP-N-acetylglucosamine => n2m2nmasn + UDP | Golgi apparatus | 2.4.1.144 | MGAT3 | -
HMR_7327 | n2m2masn + UDP-N-acetylglucosamine => G00020 + UDP | Golgi apparatus | 2.4.1.145 | MGAT4A or MGAT4B or MGAT4C | -
HMR 7328 | G00020 + UDP-N-acetylglucosamine => G00021 + UDP | Golgi apparatus | 2.4.1.155 | MGAT5 | -
Alpha-1, 6-Mannosyl-Glycoprotein 4-Beta-N-Acetylglucosaminyltransferase | G00021 + UDP-N-acetylglucosamine => G00022 + UDP | Golgi apparatus | 2.4.1.201 | MGAT4C | -
HMR_7332 | GDP-L-fucose + n2m2masn => fn2m2masn + GDP | Golgi apparatus | 2.4.1.68 | FUT8 | -
HMR_7333 | fn2m2masn + 2 UDP-galactose => l2fn2m2masn + 2 UDP | Golgi apparatus | 2.4.1.38 | B4GALT1 or B4GALT2 or B4GALT5 or B4GALT3 | -
HMR_7334 | 2 CMP-N-acetylneuraminate + l2fn2m2masn => 2 CMP + PA6 | Golgi apparatus | 2.4.99.1 | ST6GAL1 or ST6GAL2 | -
HMR_8693 | n2m2masn + UDP-N-acetylglucosamine => n3m2masn + UDP | Golgi apparatus | 2.4.1.145 | MGAT4A or MGAT4B or MGAT4C | -
HMR_8694 | n3m2masn + UDP-N-acetylglucosamine => n4m2masn + UDP | Golgi apparatus | 2.4.1.155 | MGAT5 | -
HMR_8695 | n4m2masn + UDP-N-acetylglucosamine => n5m2masn + UDP | Golgi apparatus | - | - | -
HMR_7313 | (alpha-D-mannosyl)7-beta-D-mannosyl-diacetylchitobiosyl-L-asparagine, isoform A (protein) + H2O => (alpha-D-mannosyl)6-beta-D-mannosyl-diacetylchitobiosyl-L-asparagine (protein) (C) + mannose | Golgi apparatus | 3.2.1.113 | MAN1A1 or MAN1C1 or MAN1B1 or MAN1A2 | -
HMR_7319 | (alpha-D-mannosyl)6-beta-D-mannosyl-diacetylchitobiosyl-L-asparagine (protein) (C) + H2O => (alpha-D-mannosyl)5-beta-D-mannosyl-diacetylchitobiosyl-L-asparagine (protein) (C) + mannose | Golgi apparatus | 3.2.1.113 | MAN1A1 or MAN1C1 or MAN1B1 or MAN1A2 | -
HMR_7302 | (alpha-D-Glucosyl)2-(alpha-D-mannosyl)8-beta-D-mannosyl-diacetylchitobiosyl-L-asparagine (protein) + 3 H2O => (alpha-D-mannosyl)7-beta-D-mannosyl-diacetylchitobiosyl-L-asparagine, isoform A (protein) + 2 glucose + mannose | Golgi apparatus | - | - | -
HMR_7303 | (alpha-D-Glucosyl)-(alpha-D-mannosyl)8-beta-D-mannosyl-diacetylchitobiosyl-L-asparagine (protein) + 2 H2O => (alpha-D-mannosyl)7-beta-D-mannosyl-diacetylchitobiosyl-L-asparagine, isoform A (protein) + glucose + mannose | Golgi apparatus | - | - | -
HMR_7304 | glucosyl-(alpha-D-mannosyl)7-beta-D-mannosyl-diacetylchitobiosyl-L-asparagine, isoform C (protein) + 2 H2O => (alpha-D-mannosyl)6-beta-D-mannosyl-diacetylchitobiosyl-L-asparagine (protein) (C) + glucose + mannose | Golgi apparatus | - | - | -
HMR_7305 | glucosyl-(alpha-D-mannosyl)7-beta-D-mannosyl-diacetylchitobiosyl-L-asparagine, isoform B (protein) + 2 H2O => (alpha-D-mannosyl)6-beta-D-mannosyl-diacetylchitobiosyl-L-asparagine (protein) (B2) + glucose + mannose | Golgi apparatus | - | - | -
HMR_7317 | (alpha-D-mannosyl)6-beta-D-mannosyl-diacetylchitobiosyl-L-asparagine (protein) (B2) + H2O => (alpha-D-mannosyl)5-beta-D-mannosyl-diacetylchitobiosyl-L-asparagine (protein) (B1) + mannose | Golgi apparatus | 3.2.1.113 | MAN1A1 or MAN1C1 or MAN1B1 or MAN1A2 | -
HMR_7321 | (alpha-D-mannosyl)5-beta-D-mannosyl-diacetylchitobiosyl-L-asparagine (protein) (B1) + H2O => (alpha-D-mannosyl)4-beta-D-mannosyl-diacetylchitobiosyl-L-asparagine (protein) + mannose | Golgi apparatus | 3.2.1.113 | MAN1A1 or MAN1C1 or MAN1B1 or MAN1A2 | -
HMR_7318 | (alpha-D-mannosyl)6-beta-D-mannosyl-diacetylchitobiosyl-L-asparagine (protein) (B2) + H2O => (alpha-D-mannosyl)5-beta-D-mannosyl-diacetylchitobiosyl-L-asparagine (protein) (B2) + mannose | Golgi apparatus | 3.2.1.113 | MAN1A1 or MAN1C1 or MAN1B1 or MAN1A2 | -
HMR_7322 | (alpha-D-mannosyl)5-beta-D-mannosyl-diacetylchitobiosyl-L-asparagine (protein) (B2) + H2O => (alpha-D-mannosyl)4-beta-D-mannosyl-diacetylchitobiosyl-L-asparagine (protein) + mannose | Golgi apparatus | 3.2.1.113 | MAN1A1 or MAN1C1 or MAN1B1 or MAN1A2 | -
HMR_7306 | glucosyl-(alpha-D-mannosyl)6-beta-D-mannosyl-diacetylchitobiosyl-L-asparagine (protein) + 2 H2O => (alpha-D-mannosyl)5-beta-D-mannosyl-diacetylchitobiosyl-L-asparagine (protein) (B1) + glucose + mannose | Golgi apparatus | - | - | -
HMR_7308 | (alpha-D-mannosyl)8-beta-D-mannosyl-diacetylchitobiosyl-L-asparagine (protein) + H2O => (alpha-D-mannosyl)7-beta-D-mannosyl-diacetylchitobiosyl-L-asparagine, isoform A (protein) + mannose | Golgi apparatus | 3.2.1.113 | MAN1A1 or MAN1C1 or MAN1B1 or MAN1A2 | -
HMR_7309 | (alpha-D-mannosyl)8-beta-D-mannosyl-diacetylchitobiosyl-L-asparagine (protein) + H2O => (alpha-D-mannosyl)7-beta-D-mannosyl-diacetylchitobiosyl-L-asparagine, isoform C (protein) + mannose | Golgi apparatus | 3.2.1.113 | MAN1A1 or MAN1C1 or MAN1B1 or MAN1A2 | -
HMR_7314 | (alpha-D-mannosyl)7-beta-D-mannosyl-diacetylchitobiosyl-L-asparagine, isoform C (protein) + H2O => (alpha-D-mannosyl)6-beta-D-mannosyl-diacetylchitobiosyl-L-asparagine (protein) (C) + mannose | Golgi apparatus | 3.2.1.113 | MAN1A1 or MAN1C1 or MAN1B1 or MAN1A2 | -
HMR_7311 | (alpha-D-mannosyl)7-beta-D-mannosyl-diacetylchitobiosyl-L-asparagine, isoform B (protein) + H2O => (alpha-D-mannosyl)6-beta-D-mannosyl-diacetylchitobiosyl-L-asparagine (protein) (B1) + mannose | Golgi apparatus | 3.2.1.113 | MAN1A1 or MAN1C1 or MAN1B1 or MAN1A2 | -
HMR_7316 | (alpha-D-mannosyl)6-beta-D-mannosyl-diacetylchitobiosyl-L-asparagine (protein) (B1) + H2O => (alpha-D-mannosyl)5-beta-D-mannosyl-diacetylchitobiosyl-L-asparagine (protein) (B1) + mannose | Golgi apparatus | 3.2.1.113 | MAN1A1 or MAN1C1 or MAN1B1 or MAN1A2 | -
HMR_7312 | (alpha-D-mannosyl)7-beta-D-mannosyl-diacetylchitobiosyl-L-asparagine, isoform B (protein) + H2O => (alpha-D-mannosyl)6-beta-D-mannosyl-diacetylchitobiosyl-L-asparagine (protein) (B2) + mannose | Golgi apparatus | 3.2.1.113 | MAN1A1 or MAN1C1 or MAN1B1 or MAN1A2 | -
HMR_7580 | H2O + PA6 => 6-deoxy-L-galactose + de-Fuc form of PA6 | compartment s | 3.2.1.51 | FUCA2 or FUCA1 | -
HMR_7582 | H2O + PA6 => 6-deoxy-L-galactose + de-Fuc form of PA6 | compartment l | 3.2.1.51 | FUCA2 or FUCA1 | -
HMR_7574 | de-Fuc form of PA6 + H2O => [protein]-L-asparagine + de-Fuc form of PA6 (wo peptide linkage) | compartment l | 3.5.1.26 | AGA | -
HMR_7575 | de-Fuc form of PA6 (wo peptide linkage) + H2O => de-Fuc, GlcNAc removed PA6 (wo peptide linkage) + N-acetylglucosamine | compartment l | 3.2.1.96 | ENGASE | -
HMR_7576 | de-Fuc, GlcNAc removed PA6 (wo peptide linkage) + 2 H2O => l2n2m2mn + 2 N-acetylneuraminate | compartment l | 3.4.16.5, 3.2.1.18, 3.2.1.23 | CTSA or NEU2 or NEU3 or GLB1 or NEU4 or NEU1 or ENSG00000234846 | -
HMR_7577 | 2 H2O + l2n2m2mn => 2 galactose + n2m2mn | compartment l | 3.1.6.4, 3.2.1.18, 3.2.1.23, 3.4.16.5 | CTSA or GALNS or GLB1 or NEU1 | -
HMR_7578 | 2 H2O + n2m2mn => (alpha-D-mannosyl)2-beta-D-mannosyl-N-acetylglucosamine + 2 N-acetylglucosamine | compartment l | 3.2.1.52 | HEXB or HEXD or HEXA | -
HMR_7428 | (alpha-D-mannosyl)2-beta-D-mannosyl-N-acetylglucosamine + 2 H2O => beta-1,4-mannose-N-acetylglucosamine + 2 mannose | compartment l | 3.2.1.24 | MAN2B2 or MAN2B1 or MAN2C1 | -
HMR_7429 | beta-1,4-mannose-N-acetylglucosamine + H2O => mannose + N-acetylglucosamine | compartment l | 3.2.1.25 | MANBA | -
HMR_7585 | H2O + n2m2nmasn => [protein]-L-asparagine + n2m2nm | compartment l | 3.5.1.26 | AGA | -
HMR_7586 | H2O + n2m2nm => n2m2nmn + N-acetylglucosamine | compartment l | - | ENGASE | -
HMR_7587 | 3 H2O + n2m2nmn => (alpha-D-mannosyl)2-beta-D-mannosyl-N-acetylglucosamine + 3 N-acetylglucosamine | compartment l | 3.2.1.52 | HEXB or HEXD or HEXA | -

Genes: GGPS1, FDPS, DHDDS, DOLPP1, ALG10, DOLK, DPAGT1, ALG13, ALG14, ALG1, ALG2, ALG11, DPM1, DPM2, DPM3, ALG3, ALG9, ALG12, ALG5, ALG6, ALG8, ALG10B, TUSC3, RPN2, DAD1, STT3A, STT3B, RPN1, DDOST, MOGS, GANAB, MAN1A1, MAN1C1, MAN1B1, MAN1A2, MGAT1, MAN2A1, MAN2A2, MGAT2, MGAT3, MGAT4A, MGAT4B, MGAT4C, MGAT5, FUT8, B4GALT1, B4GALT2, B4GALT5, B4GALT3, ST6GAL1, ST6GAL2, MAN2B2, MAN2B1, MAN2C1, MANBA, AGA, ENGASE, CTSA, NEU2, NEU3, GLB1, NEU4, NEU1, ENSG00000234846, GALNS, HEXB, HEXD, HEXA, FUCA2, FUCA1